Generated by homology with MetaCyc database (JunGeng/Microbiota-D3): L-isoleucine biosynthesis I (from threonine)
Organism: Clostridiales bacterium
5 reactions and 13 genes.

1. 2-iminobutanoate deaminase, EC 3.5.99.10
   2-iminobutanoate + H+ + H2O => 2-oxobutanoate + ammonium  (system)
   Genes: WP_008716881.1 or WP_008724229.1

2. (S)-2-aceto-2-hydroxybutanoate synthase;acetohydroxybutanoate synthase;pyruvate:2-oxobutanoate acetaldehydetransferase (decarboxylating), EC 2.2.1.6
   2-oxobutanoate + H+ + pyruvate => (S)-2-aceto-2-hydroxybutanoate + CO2  (system)
   Genes: WP_008719482.1 or WP_008722991.1

3. (R)-2,3-dihydroxy-3-methylpentanoate isomeroreductase;(R)-2,3-dihydroxy-3-methylpentanoate:NADP+ oxidoreductase (isomerizing), EC 1.1.1.86
   (S)-2-aceto-2-hydroxybutanoate + NADPH + H+ => (R)-2,3-dihydroxy-3-methylpentanoate + NADP+  (system)
   Genes: WP_008722993.1

4. 2,3-dihydroxy-3-methylvalerate hydro-lyase;(R)-2,3-dihydroxy-3-methylpentanoate dehydratase;dihydroxy-acid dehydratase, EC 4.2.1.9
   (R)-2,3-dihydroxy-3-methylpentanoate => (S)-3-methyl-2-oxopentanoate + H2O  (system)
   Genes: WP_008718881.1 or WP_008719485.1 or WP_008722240.1 or WP_008722480.1 or WP_008724219.1 or WP_040380224.1 or WP_083795304.1

5. branched-chain-amino-acid aminotransferase;isoleucine transaminase;L-isoleucine:2-oxoglutarate aminotransferase, EC 2.6.1.42
   2-oxoglutarate + L-isoleucine <=> (S)-3-methyl-2-oxopentanoate + L-glutamate  (system)
   Genes: WP_008721374.1

Genes: WP_008716881.1, WP_008724229.1, WP_008718881.1, WP_008719485.1, WP_008722240.1, WP_008722480.1, WP_008724219.1, WP_040380224.1, WP_083795304.1, WP_008721374.1, WP_008719482.1, WP_008722991.1, WP_008722993.1